One subsystem of Path2Models BMID000000140656, a genome-scale metabolic model of Clostridium difficile (strain 630): 27 reactions and 48 genes.
The model assigns no subsystems; reactions are grouped by the KEGG pathway of their KEGG reaction, so a group may be only a fragment of its pathway. Arrows are two-way because the pipeline did not curate directions.

1. D-fructose-1,6-bisphosphate D-glyceraldehyde-3-phosphate-lyase (glycerone-phosphate-forming), EC 4.1.2.13
   D-fructofuranose 1,6-bisphosphate(4-) <=> D-glyceraldehyde 3-phosphate + glycerone phosphate  (intracellular)
   Genes: CD630_04030 or CD630_31350 or MetaCyc_GJFE_520_MONOMER

2. D-glyceraldehyde 3-phosphate:NADP+ oxidoreductase, EC 1.2.1.9
   H2O + NADP(+) + D-glyceraldehyde 3-phosphate <=> 2 H(+) + 3-phospho-D-glycerate + NADPH  (intracellular)
   Genes: CD630_05800 or MetaCyc_GJFE_713_MONOMER

3. 2-dehydro-3-deoxy-D-gluconate-6-phosphate D-glyceraldehyde-3-phosphate-lyase, EC 4.1.2.-, 4.1.2.14
   pyruvate + D-glyceraldehyde 3-phosphate <=> 2-dehydro-3-deoxy-6-phosphonato-D-gluconate(3-)  (intracellular)
   Genes: CD630_36260 or MetaCyc_GJFE_3893_MONOMER

4. ATP:2-dehydro-3-deoxy-D-gluconate 6-phosphotransferase, EC 2.7.1.45
   H(+) + 2-dehydro-3-deoxy-6-phosphonato-D-gluconate(3-) + ADP <=> ATP + 2-dehydro-3-deoxy-D-gluconate  (intracellular)
   Genes: CD630_36400 or MetaCyc_GJFE_1995_MONOMER

5. 6-Phospho-D-gluconate hydro-lyase(2-dehydro-3-deoxy-6-phospho-D-gluconate-forming), EC 4.2.1.12
   H2O + 2-dehydro-3-deoxy-6-phosphonato-D-gluconate(3-) <=> 6-phosphonatooxy-D-gluconate  (intracellular)
   Genes: MetaCyc_GJFE_2220_MONOMER

6. 6-Phospho-D-glucono-1,5-lactone lactonohydrolase, EC 3.1.1.31
   H2O + 6-O-phosphono-D-glucono-1,5-lactone <=> H(+) + 6-phosphonatooxy-D-gluconate  (intracellular)
   Genes: MetaCyc_GJFE_1158_MONOMER

7. 6-phospho-D-gluconate:NADP+ 2-oxidoreductase (decarboxylating), EC 1.1.1.-, 1.1.1.44
   CO(2) + D-ribulose 5-phosphate(2-) + NADPH <=> 6-phosphonatooxy-D-gluconate + NADP(+)  (intracellular)

8. D-glucose-6-phosphate:NADP+ 1-oxidoreductase, EC 1.1.1.49
   H(+) + 6-O-phosphono-D-glucono-1,5-lactone + NADPH <=> NADP(+) + beta-D-glucose 6-phosphate(2-)  (intracellular)

9. alpha-D-Glucose 6-phosphate ketol-isomerase, EC 5.1.3.15, 5.3.1.9
   alpha-D-glucose 6-phosphate(2-) <=> beta-D-glucose 6-phosphate(2-)  (intracellular)
   Genes: CD630_32850

10. 2-deoxy-D-ribose-5-phosphate acetaldehyde-lyase (D-glyceraldehyde-3-phosphate-forming), EC 4.1.2.4
   D-glyceraldehyde 3-phosphate + acetaldehyde <=> 2-deoxy-D-ribofuranose 5-phosphate(2-)  (intracellular)
   Genes: CD630_15020 or MetaCyc_GJFE_1673_MONOMER

11. R02750, EC 2.7.1.15
   H(+) + 2-deoxy-D-ribofuranose 5-phosphate(2-) + ADP <=> ATP + Deoxyribose  (intracellular)
   Genes: CD630_02990

12. 2-deoxy-D-ribose 1-phosphate 1,5-phosphomutase, EC 5.4.2.7
   2-deoxy-alpha-D-ribose 1-phosphate(2-) <=> 2-deoxy-D-ribofuranose 5-phosphate(2-)  (intracellular)
   Genes: CD630_12230 or MetaCyc_GJFE_1388_MONOMER

13. Sedoheptulose-7-phosphate:D-glyceraldehyde-3-phosphate glycolaldehyde transferase, EC 2.2.1.1
   sedoheptulose 7-phosphate(2-) + D-glyceraldehyde 3-phosphate <=> D-xylulose 5-phosphate(2-) + D-ribose 5-phosphate  (intracellular)
   Genes: CD630_23210 or CD630_23220 or CD630_34590 or CD630_34600 or MetaCyc_GJFE_2536_MONOMER or MetaCyc_GJFE_2537_MONOMER or MetaCyc_GJFE_3717_MONOMER or MetaCyc_GJFE_3718_MONOMER

14. ATP:D-ribose-5-phosphate diphosphotransferase, EC 2.7.6.1
   H(+) + AMP + 5-phosphoribosyl diphosphate <=> ATP + D-ribose 5-phosphate  (intracellular)
   Genes: CD630_35140 or MetaCyc_GJFE_3773_MONOMER

15. D-Ribose 1,5-phosphomutase, EC 5.4.2.2, 5.4.2.7
   alpha-D-ribose 1-phosphate(2-) <=> D-ribose 5-phosphate  (intracellular)
   Genes: CD630_12230 or CD630_15770 or CD630_27800 or MetaCyc_GJFE_1388_MONOMER

16. ATP:D-ribose 5-phosphotransferase, EC 2.7.1.15
   H(+) + ADP + D-ribose 5-phosphate <=> ATP + beta-D-ribose  (intracellular)
   Genes: CD630_02990

17. D-ribose-5-phosphate aldose-ketose-isomerase, EC 5.3.1.20, 5.3.1.6
   D-ribulose 5-phosphate(2-) <=> D-ribose 5-phosphate  (intracellular)
   Genes: CD630_23200 or CD630_34800 or MetaCyc_GJFE_2535_MONOMER or MetaCyc_GJFE_3738_MONOMER

18. D-Ribulose-5-phosphate 3-epimerase, EC 5.1.3.1
   D-xylulose 5-phosphate(2-) <=> D-ribulose 5-phosphate(2-)  (intracellular)
   Genes: CD630_23190 or CD630_25750 or MetaCyc_GJFE_3344_MONOMER or MetaCyc_GJFE_2534_MONOMER or MetaCyc_GJFE_2797_MONOMER

19. D-Fructose 6-phosphate:D-glyceraldehyde-3-phosphate glycolaldehyde transferase, EC 2.2.1.1
   D-xylulose 5-phosphate(2-) + D-erythrose 4-phosphate(2-) <=> D-glyceraldehyde 3-phosphate + beta-D-fructofuranose 6-phosphate(2-)  (intracellular)
   Genes: CD630_23210 or CD630_23220 or CD630_34590 or CD630_34600 or MetaCyc_GJFE_2536_MONOMER or MetaCyc_GJFE_2537_MONOMER or MetaCyc_GJFE_3717_MONOMER or MetaCyc_GJFE_3718_MONOMER

20. sedoheptulose-7-phosphate:D-glyceraldehyde-3-phosphate glyceronetransferase, EC 2.2.1.2
   D-erythrose 4-phosphate(2-) + beta-D-fructofuranose 6-phosphate(2-) <=> sedoheptulose 7-phosphate(2-) + D-glyceraldehyde 3-phosphate  (intracellular)
   Genes: CD630_23290 or MetaCyc_GJFE_2544_MONOMER

21. D-Xylulose 5-phosphate D-glyceraldehyde-3-phosphate-lyase (adding phosphate; acetyl-phosphate-forming), EC 4.1.2.22, 4.1.2.9
   H2O + acetyl phosphate(2-) + D-glyceraldehyde 3-phosphate <=> D-xylulose 5-phosphate(2-) + phosphate  (intracellular)

22. ATP:D-fructose-6-phosphate 1-phosphotransferase, EC 2.7.1.11
   H(+) + D-fructofuranose 1,6-bisphosphate(4-) + ADP <=> ATP + beta-D-fructofuranose 6-phosphate(2-)  (intracellular)
   Genes: CD630_31100 or CD630_33950 or CD630_11910 or MetaCyc_GJFE_3345_MONOMER or MetaCyc_GJFE_3649_MONOMER

23. D-Fructose-1,6-bisphosphate 1-phosphohydrolase, EC 3.1.3.11
   H2O + D-fructofuranose 1,6-bisphosphate(4-) <=> beta-D-fructofuranose 6-phosphate(2-) + phosphate  (intracellular)
   Genes: CD630_11910 or CD630_31100 or CD630_33950 or MetaCyc_GJFE_1356_MONOMER

24. alpha-D-Glucose 6-phosphate ketol-isomerase, EC 5.3.1.9
   beta-D-fructofuranose 6-phosphate(2-) <=> alpha-D-glucose 6-phosphate(2-)  (intracellular)
   Genes: CD630_32850 or MetaCyc_GJFE_3529_MONOMER

25. ADP:D-fructose-6-phosphate 1-phosphotransferase, EC 2.7.1.146
   H(+) + AMP + D-fructofuranose 1,6-bisphosphate(4-) <=> ADP + beta-D-fructofuranose 6-phosphate(2-)  (intracellular)
   Genes: CD630_11910 or CD630_31100 or CD630_33950

26. ATP:(R)-glycerate 2-phosphotransferase, EC 2.7.1.165, 2.7.1.31
   H(+) + 2-phospho-D-glycerate + ADP <=> D-glycerate + ATP  (intracellular)
   Genes: MetaCyc_GJFE_3318_MONOMER

27. D-Glucono-1,5-lactone lactonohydrolase, EC 3.1.1.17
   H2O + D-glucono-1,5-lactone <=> H(+) + D-gluconate  (intracellular)

Genes: CD630_04030, CD630_31350, MetaCyc_GJFE_520_MONOMER, CD630_31100, CD630_33950, CD630_11910, MetaCyc_GJFE_3345_MONOMER, MetaCyc_GJFE_3649_MONOMER, MetaCyc_GJFE_1356_MONOMER, CD630_32850, MetaCyc_GJFE_3529_MONOMER, CD630_05800, MetaCyc_GJFE_713_MONOMER, CD630_36260, MetaCyc_GJFE_3893_MONOMER, CD630_02990, CD630_12230, MetaCyc_GJFE_1388_MONOMER, CD630_15020, MetaCyc_GJFE_1673_MONOMER, CD630_35140, MetaCyc_GJFE_3773_MONOMER, CD630_15770, CD630_27800, CD630_23210, CD630_23220, CD630_34590, CD630_34600, MetaCyc_GJFE_2536_MONOMER, MetaCyc_GJFE_2537_MONOMER, MetaCyc_GJFE_3717_MONOMER, MetaCyc_GJFE_3718_MONOMER, CD630_23200, CD630_34800, MetaCyc_GJFE_2535_MONOMER, MetaCyc_GJFE_3738_MONOMER, CD630_23190, CD630_25750, MetaCyc_GJFE_3344_MONOMER, MetaCyc_GJFE_2534_MONOMER, MetaCyc_GJFE_2797_MONOMER, CD630_36400, MetaCyc_GJFE_1995_MONOMER, CD630_23290, MetaCyc_GJFE_2544_MONOMER, MetaCyc_GJFE_3318_MONOMER, MetaCyc_GJFE_2220_MONOMER, MetaCyc_GJFE_1158_MONOMER

Subsystem: Pentose phosphate pathway